One subsystem of TgondiiRH (maureencarey/paradigm), a genome-scale metabolic model of an organism or community that the file does not name: 11 reactions.
The model file names no subsystems; reactions are grouped by the subsystem or pathway that their identifiers have in BiGG, VMH, KEGG or MetaCyc, so a group may be only a fragment of its pathway.

1. Methyglyoxylate synthase 2 (from g3p)
   Glyceraldehyde 3-phosphate => Methylglyoxal + Phosphate  (cytosol)

2. Phosphoenolpyruvate carboxylase
   CO2 + H2O + Phosphoenolpyruvate => H+ + Oxaloacetate + Phosphate  (mitochondrion)

3. D-lactate dehydrogenase, EC 1.1.1.28
   D-Lactate + NAD+ => H+ + NADH + Pyruvate  (cytosol)

4. Pyruvate formate lyase, EC 2.3.1.54
   CoA + Pyruvate => Acetyl-CoA + Formate  (cytosol)

5. D-lactate dehydrogenase, EC 1.1.1.28
   D-Lactate + NAD+ => H+ + NADH + Pyruvate  (mitochondrion)

6. Pyruvate carboxylase, EC 6.4.1.1
   ATP + Bicarbonate + Pyruvate => ADP + H+ + Oxaloacetate + Phosphate  (mitochondrion)

7. Formate C-acetyltransferase, mitochondrial, EC 2.3.1.54
   CoA + Pyruvate => Acetyl-CoA + Formate  (mitochondrion)

8. Homocitrate synthase
   Acetyl-CoA + 2-Oxoglutarate + H2O => CoA + H+ + 2 Hydroxybutane 1 2 4 tricarboxylate  (mitochondrion)

9. Acetaldehyde dehydrogenase (acetylating), EC 1.2.1.10
   Acetaldehyde + CoA + NAD+ => Acetyl-CoA + H+ + NADH  (cytosol)

10. L alanine transaminase  mitochondrial, EC 2.6.1.2
   2-Oxoglutarate + L-Alanine => L-Glutamate + Pyruvate  (mitochondrion)

11. Acetyl-CoA hydrolase, EC 3.1.2.1
   Acetate + CoA + H+ => Acetyl-CoA + H2O  (cytosol)

Subsystem: Pyruvate metabolism